# Metabolic pathways - Yersinia enterocolitica (type O:5) YE53/03 (part 6 of 9)
KEGG pathway yee01100
Organism: Yersinia enterocolitica (type O:5) YE53/03 (Prokaryotes > Bacteria > Enterobacteria > Yersinia)
The steps and any description are KEGG's general ones. This genome's genes are matched to them by orthology.

[Guanine ribonucleotide degradation, GMP => Urate (module M00959, partly present)]
Step 1: GMP <=> Guanosine. GMP + H2O <=> Guanosine + Orthophosphate (R01227, EC 3.1.3.5, 3.1.3.-). Catalysed by 5'-nucleotidase: nagD; 5'/3'-nucleotidase: surE; 5'-nucleotidase / UDP-sugar diphosphatase: ushA; GMP/IMP 5'-nucleotidase: YE5303_38171.
Step 2: Guanosine <=> Guanine. Guanosine + Orthophosphate <=> Guanine + alpha-D-Ribose 1-phosphate (R02147, EC 2.4.2.1). Catalysed by purine-nucleoside phosphorylase: xapA; purine-nucleoside phosphorylase: b4384; purine-nucleoside/S-methyl-5'-thioadenosine phosphorylase / adenosine deaminase: YE5303_24541; purine/pyrimidine-nucleoside phosphorylase: YE5303_36451.
Step 3: Guanine <=> Xanthine. Reaction R01676. No gene is listed for this step.
Step 4: Xanthine <=> Urate. Reaction R02103 or R02107. No gene is listed for this step.

[GDP-DDmanHep biosynthesis, sedoheptulose-7P => GDP-DDmanHep (module M01028, partly present)]
Step 1: Sedoheptulose 7-phosphate <=> D-glycero-alpha-D-manno-Heptose 7-phosphate (R09769, EC 5.3.1.28). Catalysed by D-sedoheptulose 7-phosphate isomerase: gmhA.
Step 2: D-glycero-alpha-D-manno-Heptose 7-phosphate <=> D-glycero-alpha-D-manno-Heptose 1,7-bisphosphate. Reaction R09770. No gene is listed for this step.
Step 3: D-glycero-alpha-D-manno-Heptose 1,7-bisphosphate <=> D-glycero-alpha-D-manno-Heptose 1-phosphate. D-glycero-alpha-D-manno-Heptose 1,7-bisphosphate + H2O <=> D-glycero-alpha-D-manno-Heptose 1-phosphate + Orthophosphate (R09771, EC 3.1.3.83). Catalysed by D-glycero-D-manno-heptose 1,7-bisphosphate phosphatase: YE5303_06411.
Step 4: D-glycero-alpha-D-manno-Heptose 1-phosphate <=> GDP-D-glycero-alpha-D-manno-heptose. Reaction R09772. No gene is listed for this step.

[Further reactions]
- 3-Hydroxypropionyl-CoA <=> Propenoyl-CoA. 3-Hydroxypropionyl-CoA <=> Propenoyl-CoA + H2O (R03045, EC 4.2.1.17). Catalysed by 3-hydroxyacyl-CoA dehydrogenase / enoyl-CoA hydratase / 3-hydroxybutyryl-CoA epimerase: faoA; 3-hydroxyacyl-CoA dehydrogenase / enoyl-CoA hydratase / 3-hydroxybutyryl-CoA epimerase / enoyl-CoA isomerase: fadB.
- Propenoyl-CoA <=> Propanoyl-CoA. Propanoyl-CoA + NADP+ <=> Propenoyl-CoA + NADPH + H+ (R00919, EC 1.3.1.-). Catalysed by acrylyl-CoA reductase (NADPH): yhdH (YE5303_01211).
- (R)-Methylmalonyl-CoA <=> Succinyl-CoA (R00833, EC 5.4.99.2). Catalysed by methylmalonyl-CoA mutase: YE5303_20581, YE5303_34041.
- 2-Hydroxymuconate <=> gamma-Oxalocrotonate (R03966, EC 5.3.2.6). Catalysed by 4-oxalocrotonate tautomerase: YE5303_39171.
- Acetaldehyde <=> Acetyl-CoA. Acetaldehyde + CoA + NAD+ <=> Acetyl-CoA + NADH + H+ (R00228, EC 1.2.1.10). Catalysed by acetaldehyde dehydrogenase / alcohol dehydrogenase: adhE (YE5303_17691).
- 2-Hydroxy-5-methyl-cis,cis-muconate <=> 2-Oxo-5-methyl-cis-muconate (R05389, EC 5.3.2.6). Catalysed by 4-oxalocrotonate tautomerase: YE5303_39171.
- Propanal <=> Propanoyl-CoA. Propanal + NAD+ + CoA <=> Propanoyl-CoA + NADH + H+ (R09097, EC 1.2.1.87). Catalysed by propionaldehyde dehydrogenase: pduP (YE5303_31741).
- 3-Oxo-OPC8-CoA <=> OPC6-CoA. OPC6-CoA + Acetyl-CoA <=> CoA + 3-Oxo-OPC8-CoA (R07891, EC 2.3.1.16). Catalysed by acetyl-CoA acyltransferase: YE5303_10701, fadA.
- 3-Oxo-OPC6-CoA <=> OPC4-CoA. OPC4-CoA + Acetyl-CoA <=> CoA + 3-Oxo-OPC6-CoA (R07895, EC 2.3.1.16). Catalysed by acetyl-CoA acyltransferase: YE5303_10701, fadA.
- 3-Oxo-OPC4-CoA <=> (+)-7-Isojasmonic acid CoA. (+)-7-Isojasmonic acid CoA + Acetyl-CoA <=> CoA + 3-Oxo-OPC4-CoA (R07899, EC 2.3.1.16). Catalysed by acetyl-CoA acyltransferase: YE5303_10701, fadA.
- L-Phenylalanine <=> trans-Cinnamate. L-Phenylalanine <=> trans-Cinnamate + Ammonia (R00697, EC 4.3.1.24). Catalysed by phenylalanine ammonia-lyase: YE5303_34601.
- trans-Anhydromevalonate 5-phosphate <=> Isopentenyl phosphate. trans-Anhydromevalonate 5-phosphate <=> Isopentenyl phosphate + CO2 (R12895, EC 4.1.1.126). Catalysed by flavin prenyltransferase: ubiX.
- 5-Oxopentanoate <=> Glutarate. 5-Oxopentanoate + NAD+ + H2O <=> Glutarate + NADH + H+ (R02401, EC 1.2.1.20). Catalysed by succinate-semialdehyde dehydrogenase / glutarate-semialdehyde dehydrogenase: gabD.
- L-Lysine <=> D-Lysine (R00460, EC 5.1.1.10). Catalysed by amino-acid racemase: YE5303_10831.
- 2-Oxoadipate <=> (R)-2-Hydroxyglutarate. 2-Oxoadipate + Oxygen <=> (R)-2-Hydroxyglutarate + CO2 (R13011, EC 1.13.11.93). Catalysed by 2-oxoadipate dioxygenase/decarboxylase: YE5303_13841.
- (R)-2-Hydroxyglutarate <=> 2-Oxoglutarate (R13036, EC 1.1.-.-). Catalysed by (R)-2-hydroxyglutarate dehydrogenase: YE5303_20171.
- Hydroxypyruvate <=> D-Glycerate. D-Glycerate + NAD+ <=> Hydroxypyruvate + NADH + H+ (R01388, EC 1.1.1.81). Catalysed by glyoxylate/hydroxypyruvate/2-ketogluconate reductase: YE5303_40131; glyoxylate/hydroxypyruvate reductase: YE5303_16371.
- D-Glycerate <=> 2-Phospho-D-glycerate. D-Glycerate + ATP <=> 2-Phospho-D-glycerate + ADP (R08572, EC 2.7.1.165). Catalysed by glycerate 2-kinase: glxK (YE5303_29861).
- 2-Phosphoglycolate <=> Glycolate. 2-Phosphoglycolate + H2O <=> Glycolate + Orthophosphate (R01334, EC 3.1.3.18). Catalysed by phosphoglycolate phosphatase: gph (YE5303_38031).
- Hydroxypyruvate <=> D-Glycerate. D-Glycerate + NADP+ <=> Hydroxypyruvate + NADPH + H+ (R01392, EC 1.1.1.79, 1.1.1.81). Catalysed by glyoxylate/hydroxypyruvate/2-ketogluconate reductase: YE5303_40131; glyoxylate/hydroxypyruvate reductase: YE5303_16371.
- Uridine <=> alpha-D-Ribose 1-phosphate. Uridine + Orthophosphate <=> Uracil + alpha-D-Ribose 1-phosphate (R01876, EC 2.4.2.2, 2.4.2.3). Catalysed by uridine phosphorylase: udp (YE5303_41901); purine/pyrimidine-nucleoside phosphorylase: YE5303_36451.
- D-Ribulose 1-phosphate <=> Glycerone phosphate. D-Ribulose 1-phosphate <=> Glycerone phosphate + Glycolaldehyde (R12696, EC 4.1.2.17). Catalysed by L-fuculose-phosphate aldolase: fucA (YE5303_24961).
- D-Xylulose <=> D-Xylulose 5-phosphate. ATP + D-Xylulose <=> ADP + D-Xylulose 5-phosphate (R01639, EC 2.7.1.17). Catalysed by xylulokinase: atlK (YE5303_19393).
- 5-Carboxy-2-pentenoyl-CoA <=> (3S)-3-Hydroxyadipyl-CoA. 5-Carboxy-2-pentenoyl-CoA + H2O <=> (3S)-3-Hydroxyadipyl-CoA (R06942, EC 4.2.1.17). Catalysed by 3-hydroxyacyl-CoA dehydrogenase / enoyl-CoA hydratase / 3-hydroxybutyryl-CoA epimerase: faoA; 3-hydroxyacyl-CoA dehydrogenase / enoyl-CoA hydratase / 3-hydroxybutyryl-CoA epimerase / enoyl-CoA isomerase: fadB.
- (3S)-3-Hydroxyadipyl-CoA <=> 3-Oxoadipyl-CoA. (3S)-3-Hydroxyadipyl-CoA + NAD+ <=> 3-Oxoadipyl-CoA + NADH + H+ (R06941, EC 1.1.1.35). Catalysed by 3-hydroxyacyl-CoA dehydrogenase / enoyl-CoA hydratase / 3-hydroxybutyryl-CoA epimerase: faoA; 3-hydroxyacyl-CoA dehydrogenase / enoyl-CoA hydratase / 3-hydroxybutyryl-CoA epimerase / enoyl-CoA isomerase: fadB.
- 3-Oxoadipyl-CoA <=> Succinyl-CoA. Succinyl-CoA + Acetyl-CoA <=> CoA + 3-Oxoadipyl-CoA (R00829, EC 2.3.1.16). Catalysed by acetyl-CoA acyltransferase: YE5303_10701, fadA.
- Coproporphyrin III <=> Fe-coproporphyrin III. Fe-coproporphyrin III + 2 H+ <=> Coproporphyrin III + Fe2+ (R11329, EC 4.99.1.9). Catalysed by protoporphyrin/coproporphyrin ferrochelatase: hemH.
- L-Leucine <=> 4-Methyl-2-oxopentanoate. L-Leucine + 2-Oxoglutarate <=> 4-Methyl-2-oxopentanoate + L-Glutamate (R01090, EC 2.6.1.42). Catalysed by branched-chain amino acid aminotransferase: ilvE.
- D-Fructose 6-phosphate <=> D-Mannose 6-phosphate. D-Mannose 6-phosphate <=> D-Fructose 6-phosphate (R00772, EC 5.3.1.8). Catalysed by mannose-6-phosphate isomerase: manA (YE5303_18641), manA (YE5303_39531).
- Oxaloacetate <=> L-Aspartate. L-Aspartate + 2-Oxoglutarate <=> Oxaloacetate + L-Glutamate (R00355, EC 2.6.1.1). Catalysed by aspartate aminotransferase: aspC.
- Pyruvate <=> L-Alanine. L-Alanine + 2-Oxoglutarate <=> Pyruvate + L-Glutamate (R00258, EC 2.6.1.2). Catalysed by alanine-synthesizing transaminase: aat (YE5303_11311).
- N-Acetyl-L-citrulline <=> L-Citrulline. N-Acetyl-L-citrulline + H2O <=> Acetate + L-Citrulline (R09107, EC 3.5.1.16). Catalysed by acetylornithine deacetylase: argE.
- Anthraniloyl-CoA <=> 2-Methylquinolin-4-ol. Anthraniloyl-CoA + 2 Malonyl-CoA <=> 2-Methylquinolin-4-ol + 3 CO2 + 3 CoA (R12049, EC 2.3.1.-). Catalysed by acyl carrier protein: YE5303_06461, YE5303_06471, acpP (YE5303_14751), YE5303_25431.
- Indoleglycerol phosphate <=> Indole. Indoleglycerol phosphate <=> Indole + D-Glyceraldehyde 3-phosphate (R02340, EC 4.2.1.20). Catalysed by tryptophan synthase alpha chain: trpA; tryptophan synthase beta chain: trpB.
- Acetate <=> Acetyl-CoA. ATP + Acetate + CoA <=> AMP + Diphosphate + Acetyl-CoA (R00235, EC 6.2.1.1). Catalysed by acetyl-CoA synthetase: acs (YE5303_31081).
- CO2 <=> Formate. CO2 + Hydrogen <=> Formate (R12754, EC 1.17.98.5). Catalysed by formate dehydrogenase (hydrogenase) / hydrogen-dependent carbon dioxide reductase: fdhF (YE5303_32391).
- 5,10-Methylenetetrahydrofolate <=> 5-Methyltetrahydrofolate. 5-Methyltetrahydrofolate + NAD+ <=> 5,10-Methylenetetrahydrofolate + NADH + H+ (R07168, EC 1.5.1.54). Catalysed by methylenetetrahydrofolate reductase (NADH): metF (YE5303_42341).
- L-Lysine <=> Cadaverine. L-Lysine <=> Cadaverine + CO2 (R00462, EC 4.1.1.18). Catalysed by lysine decarboxylase: ldcC (YE5303_06261).
- Thiamin monophosphate <=> Thiamine. Thiamin monophosphate + H2O <=> Thiamine + Orthophosphate (R02135, EC 3.1.3.1, 3.1.3.100). Catalysed by alkaline phosphatase: phoA; ribosome biogenesis GTPase / thiamine phosphate phosphatase: YE5303_29651.
- UDP-N-acetyl-alpha-D-glucosamine <=> UDP-2-acetamido-4-dehydro-2,6-dideoxyglucose. UDP-N-acetyl-alpha-D-glucosamine <=> UDP-2-acetamido-4-dehydro-2,6-dideoxyglucose + H2O (R10266, EC 4.2.1.135). Catalysed by UDP-N-acetylglucosamine 4,6-dehydratase: wbcP (YE5303_35441).
- 3-Ureidopropionate <=> beta-Alanine. 3-Ureidopropionate + H2O <=> beta-Alanine + CO2 + Ammonia (R00905, EC 3.5.1.6). Catalysed by beta-ureidopropionase / N-carbamoyl-L-amino-acid hydrolase: YE5303_25331.
- (R)-3-Ureidoisobutyrate <=> (R)-3-Amino-2-methylpropanoate. (R)-3-Ureidoisobutyrate + H2O <=> (R)-3-Amino-2-methylpropanoate + CO2 + Ammonia (R04666, EC 3.5.1.6). Catalysed by beta-ureidopropionase / N-carbamoyl-L-amino-acid hydrolase: YE5303_25331.
- L-Threonine <=> 2-Oxobutanoate. L-Threonine <=> 2-Oxobutanoate + Ammonia (R00996, EC 4.3.1.19). Catalysed by threonine dehydratase: YE5303_40211, ilvA (YE5303_40931).
- (Gal)1 (GlcNAc)2 (S)1 <=> (Gal)1 (GlcNAc)1 (S)1. G13074 + H2O <=> G01391 + N-Acetyl-D-glucosamine (R07809, EC 3.2.1.52). Catalysed by hexosaminidase: chb (YE5303_34111).
- (Gal)1 (GlcNAc)2 (S)2 <=> (Gal)1 (GlcNAc)1 (S)1. G13073 + H2O <=> G01391 + N-Acetyl-D-glucosamine 6-sulfate (R07810, EC 3.2.1.52). Catalysed by hexosaminidase: chb.
- 7,8-Dihydroneopterin 3'-triphosphate <=> 6-Pyruvoyltetrahydropterin. 7,8-Dihydroneopterin 3'-triphosphate <=> 6-Pyruvoyltetrahydropterin + Triphosphate (R04286, EC 4.2.3.12). Catalysed by 6-pyruvoyltetrahydropterin/6-carboxytetrahydropterin synthase: ygcM.
- N-Acetyl-D-mannosamine <=> N-Acetyl-D-mannosamine 6-phosphate. ATP + N-Acetyl-D-mannosamine <=> ADP + N-Acetyl-D-mannosamine 6-phosphate (R02705, EC 2.7.1.60). Catalysed by N-acylmannosamine kinase: YE5303_09491.
- Ammonia <=> L-Glutamine. ATP + L-Glutamate + Ammonia <=> ADP + Orthophosphate + L-Glutamine (R00253, EC 6.3.1.2). Catalysed by glutamine synthetase: glnA (YE5303_43241).
- (2R)-3-Sulfolactate <=> 3-Sulfopyruvate. (2R)-3-Sulfolactate + NAD+ <=> 3-Sulfopyruvate + NADH + H+ (R07136, EC 1.1.1.37). Catalysed by malate dehydrogenase: mdh.
- 3-Oxopropanoate <=> Acetyl-CoA. 3-Oxopropanoate + CoA + NAD+ <=> Acetyl-CoA + CO2 + NADH + H+ (R00705, EC 1.2.1.18, 1.2.1.27). Catalysed by malonate-semialdehyde dehydrogenase (acetylating) / methylmalonate-semialdehyde dehydrogenase: YE5303_38631.
- 3-Oxopropanoate <=> Acetyl-CoA. 3-Oxopropanoate + CoA + NADP+ <=> Acetyl-CoA + CO2 + NADPH + H+ (R00706, EC 1.2.1.18). Catalysed by malonate-semialdehyde dehydrogenase (acetylating) / methylmalonate-semialdehyde dehydrogenase: YE5303_38631.
- O-Phospho-L-homoserine <=> L-Threonine. O-Phospho-L-homoserine + H2O <=> L-Threonine + Orthophosphate (R01466, EC 4.2.3.1). Catalysed by threonine synthase: thrC (YE5303_27341).
- Reduced FMN <=> FMN. Reduced FMN + NAD+ <=> FMN + NADH + H+ (R05705, EC 1.5.1.41). Catalysed by NAD(P)H-flavin reductase: fadI (YE5303_42051).
- 1-Dephospho-KDO2-lipid A <=> 1-PEtN-KDO2-lipid A. Phosphatidylethanolamine + 1-Dephospho-KDO2-lipid A <=> Diacylglycerol + 1-PEtN-KDO2-lipid A (R12202, EC 2.7.8.43). Catalysed by lipid A ethanolaminephosphotransferase: YE5303_19931.
- L-Serine <=> Pyruvate. L-Serine <=> Pyruvate + Ammonia (R00220, EC 4.3.1.17, 4.3.1.19). Catalysed by L-serine dehydratase: sdaB (YE5303_13221), sdaA (YE5303_15811); threonine dehydratase: YE5303_40211, ilvA.
- 8-Amino-7-(carboxyamino)nonanoate <=> Dethiobiotin. 8-Amino-7-(carboxyamino)nonanoate + ATP <=> Dethiobiotin + ADP + Orthophosphate (R12934, EC 6.3.3.3). Catalysed by dethiobiotin synthetase: bioD.
- Decaprenol phosphate + UDP-N-acetyl-D-glucosamine <=> GlcNAc-pyrophosphoryldecaprenol. UDP-N-acetyl-D-glucosamine + Decaprenol phosphate <=> UMP + GlcNAc-pyrophosphoryldecaprenol (R12075, EC 2.7.8.35). Catalysed by UDP-GlcNAc:undecaprenyl-phosphate/decaprenyl-phosphate GlcNAc-1-phosphate transferase: b3784 (YE5303_41131).
- S-Adenosyl-L-methionine <=> S-Adenosyl-L-homocysteine. S-Adenosyl-L-methionine + DNA cytosine <=> S-Adenosyl-L-homocysteine + 5-Methylcytosine in DNA (R04858, EC 2.1.1.37). Catalysed by DNA (cytosine-5)-methyltransferase 1: dcm (YE5303_12281), dcm (YE5303_22591).
- 1D-myo-Inositol 3-phosphate <=> myo-Inositol. 1D-myo-Inositol 3-phosphate + H2O <=> myo-Inositol + Orthophosphate (R01187, EC 3.1.3.25). Catalysed by myo-inositol-1(or 4)-monophosphatase: suhB (YE5303_08061), YE5303_19021.
- L-Arginine <=> Agmatine. L-Arginine <=> Agmatine + CO2 (R00566, EC 4.1.1.19). Catalysed by arginine decarboxylase: speA (YE5303_04501).
- 6-Phospho-D-gluconate <=> 2-Dehydro-3-deoxy-6-phospho-D-gluconate. 6-Phospho-D-gluconate <=> 2-Dehydro-3-deoxy-6-phospho-D-gluconate + H2O (R02036, EC 4.2.1.12). Catalysed by phosphogluconate dehydratase: edd (YE5303_11571).
- (S)-Malate <=> Pyruvate + CO2. (S)-Malate + NADP+ <=> Pyruvate + CO2 + NADPH + H+ (R00216, EC 1.1.1.40). Catalysed by malate dehydrogenase (oxaloacetate-decarboxylating)(NADP+): maeB (YE5303_09071).
- sn-Glycerol 3-phosphate <=> 1-Acyl-sn-glycerol 3-phosphate. sn-Glycerol 3-phosphate + Acyl-CoA <=> 1-Acyl-sn-glycerol 3-phosphate + CoA (R00851, EC 2.3.1.15). Catalysed by glycerol-3-phosphate O-acyltransferase: b4041 (YE5303_00211).
- 1-Acyl-sn-glycerol 3-phosphate <=> Phosphatidate. Phosphatidate + CoA <=> 1-Acyl-sn-glycerol 3-phosphate + Acyl-CoA (R02241, EC 2.3.1.51). Catalysed by 1-acyl-sn-glycerol-3-phosphate acyltransferase: parF (YE5303_03061).
- (S)-1-Pyrroline-5-carboxylate <=> L-Proline. L-Proline + NAD+ <=> (S)-1-Pyrroline-5-carboxylate + NADH + H+ (R01248, EC 1.5.1.2). Catalysed by pyrroline-5-carboxylate reductase: proC.
- 1,6-Anhydro-N-acetyl-beta-muramate <=> N-Acetylmuramic acid 6-phosphate. ATP + 1,6-Anhydro-N-acetyl-beta-muramate + H2O <=> ADP + N-Acetylmuramic acid 6-phosphate (R12755, EC 2.7.1.170). Catalysed by anhydro-N-acetylmuramic acid kinase: YE5303_19851.
- Prephenate <=> L-Arogenate. Oxaloacetate + L-Arogenate <=> L-Aspartate + Prephenate (R01731, EC 2.6.1.57). Catalysed by aromatic-amino-acid transaminase: tyrB.
- alpha-D-Glucose 6-phosphate <=> D-Glucose 1-phosphate. D-Glucose 1-phosphate <=> alpha-D-Glucose 6-phosphate (R00959, EC 5.4.2.2). Catalysed by phosphoglucomutase: pgm.
- Pectin <=> Pectate. Pectin + n H2O <=> n Methanol + Pectate (R02362, EC 3.1.1.11). Catalysed by pectinesterase: YE5303_27801.
- L-Ornithine <=> D-Ornithine (R00672, EC 5.1.1.10). Catalysed by amino-acid racemase: YE5303_10831.
- L-Arogenate <=> L-Phenylalanine. L-Arogenate <=> L-Phenylalanine + H2O + CO2 (R00691, EC 4.2.1.51). Catalysed by chorismate mutase / prephenate dehydratase: pheA.
- N-Acetyl-D-glucosamine <=> N-Acetyl-D-glucosamine 6-phosphate. ATP + N-Acetyl-D-glucosamine <=> ADP + N-Acetyl-D-glucosamine 6-phosphate (R01201, EC 2.7.1.59). Catalysed by N-acetylglucosamine kinase: YE5303_14971.
- L-Ornithine <=> Putrescine. L-Ornithine <=> Putrescine + CO2 (R00670, EC 4.1.1.17). Catalysed by ornithine decarboxylase: speF2 (YE5303_03881), speC (YE5303_04221), speF (YE5303_28821).
- Hexadecanoic acid <=> Palmitoyl-CoA. ATP + Hexadecanoic acid + CoA <=> AMP + Palmitoyl-CoA + Diphosphate (R01280, EC 6.2.1.3). Catalysed by long-chain-fatty-acid---CoA ligase: fadD (YE5303_16781), YE5303_26821.
- Ubiquinone + NADH + H+ => Ubiquinol + NAD+. Ubiquinone + NADH + H+ + 4 H+ <=> Ubiquinol + NAD+ + 4 H+ (R11945, EC 7.1.1.2). Catalysed by NADH-quinone oxidoreductase subunit A: nuoA (YE5303_11331); NADH-quinone oxidoreductase subunit B: nuoB (YE5303_11341); NADH-quinone oxidoreductase subunit E: nuoE (YE5303_11361); NADH-quinone oxidoreductase subunit F: nuoF (YE5303_11371); NADH-quinone oxidoreductase subunit G: nuoG (YE5303_11381); NADH-quinone oxidoreductase subunit H: nuoH (YE5303_11391); NADH-quinone oxidoreductase subunit I: nuoI (YE5303_11401); NADH-quinone oxidoreductase subunit J: nuoJ (YE5303_11411); NADH-quinone oxidoreductase subunit K: nuoK (YE5303_11421); NADH-quinone oxidoreductase subunit L: nuoL (YE5303_11431); NADH-quinone oxidoreductase subunit M: nuoM (YE5303_11441); NADH-quinone oxidoreductase subunit N: nuoN (YE5303_11451); NADH-quinone oxidoreductase subunit C/D: nuoD (YE5303_11351).
- D-Ribose 5-phosphate <=> 5-Phospho-alpha-D-ribose 1-diphosphate. ATP + D-Ribose 5-phosphate <=> AMP + 5-Phospho-alpha-D-ribose 1-diphosphate (R01049, EC 2.7.6.1). Catalysed by ribose-phosphate pyrophosphokinase: prsA (YE5303_16251).
- 2-Oxoadipate <=> Glutaryl-CoA. 2-Oxoadipate + CoA + NAD+ <=> Glutaryl-CoA + CO2 + NADH + H+ (R01933, EC 1.2.1.-). Catalysed by dihydrolipoyl dehydrogenase: lpdA, YE5303_42201; 2-oxoglutarate dehydrogenase E2 component (dihydrolipoamide succinyltransferase): sucB.
- Malonyl-[acyl-carrier protein] + Hexadecanoyl-[acp] <=> 3-Oxostearoyl-[acp]. Hexadecanoyl-[acp] + Malonyl-[acyl-carrier protein] <=> 3-Oxostearoyl-[acp] + Acyl-carrier protein + CO2 (R07762, EC 2.3.1.179, 2.3.1.41). Catalysed by 3-oxoacyl-[acyl-carrier-protein] synthase I: YE5303_06561, fabB; 3-oxoacyl-[acyl-carrier-protein] synthase II: fabF, YE5303_14121, YE5303_25451.
- 3-Oxostearoyl-[acp] <=> (3R)-3-Hydroxyoctadecanoyl-[acyl-carrier protein]. 3-Oxostearoyl-[acp] + NADPH + H+ <=> (3R)-3-Hydroxyoctadecanoyl-[acyl-carrier protein] + NADP+ (R07763, EC 1.1.1.100). Catalysed by 3-oxoacyl-[acyl-carrier protein] reductase: fabG, YE5303_19161, YE5303_25421.
- (3R)-3-Hydroxyoctadecanoyl-[acyl-carrier protein] <=> (2E)-Octadecenoyl-[acp]. (3R)-3-Hydroxyoctadecanoyl-[acyl-carrier protein] <=> (2E)-Octadecenoyl-[acp] + H2O (R07764, EC 2.3.1.-, 4.2.1.-). Catalysed by 3-hydroxyacyl-[acyl-carrier-protein] dehydratase: fabZ.
- Octanoic acid <=> [Lipoyl-carrier protein E2]-N6-octanoyl-L-lysine. ATP + Octanoic acid + Lipoyl-carrier protein E2 <=> [Lipoyl-carrier protein E2]-N6-octanoyl-L-lysine + AMP + Diphosphate (R12429, EC 6.3.1.20). Catalysed by lipoate---protein ligase: lplA (YE5303_20261).
- Retinol <=> Retinal. Retinol + NAD+ <=> Retinal + NADH + H+ (R02124, EC 1.1.1.1). Catalysed by S-(hydroxymethyl)glutathione dehydrogenase / alcohol dehydrogenase: YE5303_32501.
- CoA <=> Acyl-carrier protein. CoA + Apo-[acyl-carrier protein] <=> Adenosine 3',5'-bisphosphate + Acyl-carrier protein (R01625, EC 2.7.8.7). Catalysed by holo-[acyl-carrier protein] synthase: acpS (YE5303_07781); enterobactin synthetase component D / holo-[acyl-carrier protein] synthase: YE5303_24081.
- Acyl-carrier protein <=> Pantetheine 4'-phosphate. Acyl-carrier protein + H2O <=> Pantetheine 4'-phosphate + Apo-[acyl-carrier protein] (R01623, EC 3.1.4.14). Catalysed by acyl carrier protein phosphodiesterase: YE5303_36311.
- Pantetheine 4'-phosphate <=> Dephospho-CoA. Dephospho-CoA + H2O <=> Pantetheine 4'-phosphate + AMP (R03036, EC 3.6.1.9). Catalysed by nucleoside triphosphate diphosphatase: YE5303_25951.
- (S)-3-Hydroxybutanoyl-CoA <=> (R)-3-Hydroxybutanoyl-CoA (R03276, EC 5.1.2.3). Catalysed by 3-hydroxyacyl-CoA dehydrogenase / enoyl-CoA hydratase / 3-hydroxybutyryl-CoA epimerase: faoA; 3-hydroxyacyl-CoA dehydrogenase / enoyl-CoA hydratase / 3-hydroxybutyryl-CoA epimerase / enoyl-CoA isomerase: fadB.
- Crotonoyl-CoA <=> Butanoyl-CoA. Butanoyl-CoA + NAD+ <=> Crotonoyl-CoA + NADH + H+ (R01171, EC 1.3.1.44). Catalysed by enoyl-[acyl-carrier protein] reductase / trans-2-enoyl-CoA reductase (NAD+): YE5303_40341.
- Propanoyl-CoA <=> Propanoyl phosphate. Propanoyl-CoA + Orthophosphate <=> Propanoyl phosphate + CoA (R00921, EC 2.3.1.222, 2.3.1.8). Catalysed by phosphate acetyltransferase: pta; phosphate propanoyltransferase: pduL (YE5303_31701).
- Propanoyl-CoA <=> (S)-Methylmalonyl-CoA. (S)-Methylmalonyl-CoA <=> Propanoyl-CoA + CO2 (R00923, EC 4.1.1.-). Catalysed by methylmalonyl-CoA decarboxylase: YE5303_20601, YE5303_34021.
- Propanoyl-CoA <=> 2-Methylacetoacetyl-CoA. Propanoyl-CoA + Acetyl-CoA <=> CoA + 2-Methylacetoacetyl-CoA (R00927, EC 2.3.1.16). Catalysed by acetyl-CoA acyltransferase: YE5303_10701, fadA.
- Propanoyl-CoA <=> Succinyl-CoA. Propanoyl-CoA + Succinate <=> Succinyl-CoA + Propanoate (R11773, EC 2.8.3.27). Catalysed by propionyl-CoA:succinyl-CoA transferase: YE5303_20611, YE5303_34011.
- 2,5-Dichloro-4-oxohex-2-enedioate <=> 2,5-Dichloro-carboxymethylenebut-2-en-4-olide. 2,5-Dichloro-carboxymethylenebut-2-en-4-olide + H2O <=> 2,5-Dichloro-4-oxohex-2-enedioate (R06835, EC 3.1.1.45). Catalysed by carboxymethylenebutenolidase: YE5303_41891.
- Fumarate <=> L-Aspartate. L-Aspartate <=> Fumarate + Ammonia (R00490, EC 4.3.1.1). Catalysed by aspartate ammonia-lyase: aspA (YE5303_29821).
- L-Glutamate <=> L-Glutamine. L-Glutamine + H2O <=> L-Glutamate + Ammonia (R00256, EC 3.5.1.2, 6.3.5.5). Catalysed by glutaminase: YE5303_02711, YE5303_04291, YE5303_21601; carbamoyl-phosphate synthase large subunit: b0033; carbamoyl-phosphate synthase small subunit: b0032.
- 2-Oxoglutaramate <=> 2-Oxoglutarate. 2-Oxoglutaramate + H2O <=> 2-Oxoglutarate + Ammonia (R00269, EC 3.5.1.3). Catalysed by omega-amidase: YE5303_36921.
- L-Glutamate <=> D-Glutamate (R00260, EC 5.1.1.3). Catalysed by glutamate racemase: dga (YE5303_42121).
- 2-Oxoglutarate <=> L-Glutamate. 2 L-Glutamate + NADP+ <=> L-Glutamine + 2-Oxoglutarate + NADPH + H+ (R00114, EC 1.4.1.13). Catalysed by glutamate synthase (NADPH) large chain: gltB; glutamate synthase (NADPH) small chain: gltD.
- L-Glutamate <=> (S)-1-Pyrroline-5-carboxylate. (S)-1-Pyrroline-5-carboxylate + NAD+ + 2 H2O <=> L-Glutamate + NADH + H+ (R00707, EC 1.2.1.88). Catalysed by RHH-type transcriptional regulator, proline utilization regulon repressor / proline dehydrogenase / delta 1-pyrroline-5-carboxylate dehydrogenase: poaA.
- Glyoxylate <=> Glycolate. Glycolate + NADP+ <=> Glyoxylate + NADPH + H+ (R00465, EC 1.1.1.79). Catalysed by glyoxylate/hydroxypyruvate/2-ketogluconate reductase: YE5303_40131; glyoxylate/hydroxypyruvate reductase: YE5303_16371.
- (4R)-4-Hydroxy-2-oxoglutarate <=> L-erythro-4-Hydroxyglutamate. L-erythro-4-Hydroxyglutamate + 2-Oxoglutarate <=> (4R)-4-Hydroxy-2-oxoglutarate + L-Glutamate (R05052, EC 2.6.1.1). Catalysed by aspartate aminotransferase: aspC.
- L-erythro-4-Hydroxyglutamate <=> L-1-Pyrroline-3-hydroxy-5-carboxylate. L-1-Pyrroline-3-hydroxy-5-carboxylate + NAD+ + 2 H2O <=> L-erythro-4-Hydroxyglutamate + NADH + H+ (R04444, EC 1.2.1.88). Catalysed by RHH-type transcriptional regulator, proline utilization regulon repressor / proline dehydrogenase / delta 1-pyrroline-5-carboxylate dehydrogenase: poaA.
- L-erythro-4-Hydroxyglutamate <=> L-1-Pyrroline-3-hydroxy-5-carboxylate. L-1-Pyrroline-3-hydroxy-5-carboxylate + NADP+ + 2 H2O <=> L-erythro-4-Hydroxyglutamate + NADPH + H+ (R04445, EC 1.2.1.88). Catalysed by RHH-type transcriptional regulator, proline utilization regulon repressor / proline dehydrogenase / delta 1-pyrroline-5-carboxylate dehydrogenase: poaA.
- L-erythro-4-Hydroxyglutamate <=> L-4-Hydroxyglutamate semialdehyde. L-erythro-4-Hydroxyglutamate + NADH + H+ <=> L-4-Hydroxyglutamate semialdehyde + NAD+ + H2O (R05051, EC 1.2.1.88). Catalysed by RHH-type transcriptional regulator, proline utilization regulon repressor / proline dehydrogenase / delta 1-pyrroline-5-carboxylate dehydrogenase: poaA.
- Pyridoxine <=> Pyridoxine phosphate. ATP + Pyridoxine <=> ADP + Pyridoxine phosphate (R01909, EC 2.7.1.35). Catalysed by pyridoxine kinase: pdxY (YE5303_19811).
- Pyridoxine <=> Pyridoxine phosphate. Pyridoxine + Orthophosphate <=> Pyridoxine phosphate + H2O (R01911, EC 3.1.3.74). Catalysed by sugar-phosphatase / pyridoxal phosphatase: YE5303_41491.
- Glycine <=> L-2-Amino-3-oxobutanoic acid. Acetyl-CoA + Glycine <=> CoA + L-2-Amino-3-oxobutanoic acid (R00371, EC 2.3.1.29). Catalysed by glycine C-acetyltransferase: kbl (YE5303_42741).
- Glycine <=> L-Threonine. L-Threonine <=> Glycine + Acetaldehyde (R00751, EC 4.1.2.48). Catalysed by threonine aldolase: ltaA (YE5303_13461).
- L-Threonine <=> L-2-Amino-3-oxobutanoic acid. L-Threonine + NAD+ <=> L-2-Amino-3-oxobutanoic acid + NADH + H+ (R01465, EC 1.1.1.103). Catalysed by threonine 3-dehydrogenase: tdh (YE5303_42731).
- Ammonia <=> Hydroxylamine. Ammonia + NAD+ + H2O <=> Hydroxylamine + NADH + H+ (R00143, EC 1.7.99.1). Catalysed by hydroxylamine reductase: hcp (YE5303_13501).
- Carbamoyl phosphate + Oxamate <=> Oxalureate. Carbamoyl phosphate + Oxamate <=> Orthophosphate + Oxalureate (R02937, EC 2.1.3.5). Catalysed by oxamate carbamoyltransferase: YE5303_37021.
- Acetate <=> Acetyl adenylate. ATP + Acetate <=> Diphosphate + Acetyl adenylate (R00316, EC 6.2.1.1). Catalysed by acetyl-CoA synthetase: acs.
- Acetyl adenylate <=> Acetyl-CoA. Acetyl adenylate + CoA <=> AMP + Acetyl-CoA (R00236, EC 6.2.1.1). Catalysed by acetyl-CoA synthetase: acs.
- Methylphosphonate <=> alpha-D-Ribose 1-methylphosphonate 5-triphosphate. ATP + Methylphosphonate <=> alpha-D-Ribose 1-methylphosphonate 5-triphosphate + Adenine (R10185, EC 2.7.8.37). Catalysed by alpha-D-ribose 1-methylphosphonate 5-triphosphate synthase subunit PhnL: phnL (YE5303_28681); alpha-D-ribose 1-methylphosphonate 5-triphosphate synthase subunit PhnI: phnI (YE5303_28651); alpha-D-ribose 1-methylphosphonate 5-triphosphate synthase subunit PhnH: phnH (YE5303_28641); alpha-D-ribose 1-methylphosphonate 5-triphosphate synthase subunit PhnG: phnG (YE5303_28631).
- alpha-D-Ribose 1-methylphosphonate 5-triphosphate <=> alpha-D-Ribose 1-methylphosphonate 5-phosphate. alpha-D-Ribose 1-methylphosphonate 5-triphosphate + H2O <=> alpha-D-Ribose 1-methylphosphonate 5-phosphate + Diphosphate (R10186, EC 3.6.1.63). Catalysed by alpha-D-ribose 1-methylphosphonate 5-triphosphate diphosphatase: phnM (YE5303_28691).
- alpha-D-Ribose 1-methylphosphonate 5-phosphate <=> alpha-D-Ribose 1,2-cyclic phosphate 5-phosphate. alpha-D-Ribose 1-methylphosphonate 5-phosphate + S-Adenosyl-L-methionine + Reduced acceptor <=> alpha-D-Ribose 1,2-cyclic phosphate 5-phosphate + Methane + L-Methionine + 5'-Deoxyadenosine + Acceptor (R10204, EC 4.7.1.1). Catalysed by alpha-D-ribose 1-methylphosphonate 5-phosphate C-P lyase: phnJ (YE5303_28661).
- alpha-D-Ribose 1,2-cyclic phosphate 5-phosphate <=> D-Ribose 1,5-bisphosphate. alpha-D-Ribose 1,2-cyclic phosphate 5-phosphate + H2O <=> D-Ribose 1,5-bisphosphate (R10205, EC 3.1.4.55). Catalysed by phosphoribosyl 1,2-cyclic phosphate phosphodiesterase: phnP (YE5303_28711).
- D-Ribose 1,5-bisphosphate <=> 5-Phospho-alpha-D-ribose 1-diphosphate. D-Ribose 1,5-bisphosphate + ATP <=> 5-Phospho-alpha-D-ribose 1-diphosphate + ADP (R06836, EC 2.7.4.23). Catalysed by ribose 1,5-bisphosphokinase: phnN (YE5303_28701).
- Acetyl phosphate <=> Acetate. Acetyl phosphate + H2O <=> Acetate + Orthophosphate (R00317, EC 3.6.1.7). Catalysed by acylphosphatase: YE5303_14301.
- Pyruvate <=> Acetyl-CoA. Acetyl-CoA + Formate <=> CoA + Pyruvate (R00212, EC 2.3.1.54). Catalysed by formate C-acetyltransferase: pflB (YE5303_13711).
- Pyruvate <=> (R)-Lactate. (R)-Lactate + NAD+ <=> Pyruvate + NADH + H+ (R00704, EC 1.1.1.28). Catalysed by D-lactate dehydrogenase (quinone): dld (YE5303_33121); D-lactate dehydrogenase: hslI (YE5303_19431).
- Pyruvate <=> L-Cysteine. L-Cysteine + H2O <=> Hydrogen sulfide + Pyruvate + Ammonia (R00782, EC 4.4.1.1, 4.4.1.13, 4.4.1.28). Catalysed by cystathionine gamma-lyase: metB; cysteine-S-conjugate beta-lyase: metC; cysteine-S-conjugate beta-lyase: YE5303_18591; L-cysteine desulfidase: YE5303_35871.
- L-Cystine <=> Thiocysteine. L-Cystine + H2O <=> Pyruvate + Ammonia + Thiocysteine (R02408, EC 4.4.1.1, 4.4.1.13). Catalysed by cystathionine gamma-lyase: metB; cysteine-S-conjugate beta-lyase: metC; cysteine-S-conjugate beta-lyase: YE5303_18591.
- L-Cysteate <=> 3-Sulfopyruvate. L-Cysteate + 2-Oxoglutarate <=> 3-Sulfopyruvate + L-Glutamate (R02433, EC 2.6.1.1). Catalysed by aspartate aminotransferase: aspC.
- D-Alanine <=> D-Alanyl-D-alanine. ATP + 2 D-Alanine <=> ADP + Orthophosphate + D-Alanyl-D-alanine (R01150, EC 6.3.2.4). Catalysed by D-alanine-D-alanine ligase: ddlB (YE5303_26661), ddlA (YE5303_36691).
